AGORA2 Escherichia coli KTE162: Sulfur metabolism
Organism: Escherichia coli KTE162
14 reactions and 21 genes.

1. S-Alkyl-L-cysteine S-oxide alkyl-sulfenate-lyase (ACOASL)
   S-Alkyl-L-cysteine S-oxide <=> 2-aminoacrylic acid + Alkyl sulfenate  (cytosol)
   Genes: WP_000763931.1 or A31I_RS06835

2. Adenosine phosphosulfate reductase (Menaquinol) (APSRmq), EC 1.8.4.8
   Menaquinol 8 + Phosphoadenosine phosphosulfate => 2 proton + Menaquinone 8 + adenosine 3,5-bismonophosphate(4-) + Sulfite  (cytosol)
   Genes: 1182734.3.3102_12.peg

3. 3-Phosphoadenylylsulfate:triglucosyl-1-O-alkyl-2-O-acylglycerol 6-sulfotransferase (TGAAGST)
   alpha-D-Glucosyl-1,6-alpha-D-glucosyl-1,6-alpha-D-glucosyl-1,3-1-O- alkyl-2-O-acylglycerol + Phosphoadenosine phosphosulfate <=> 6-Sulfo-alpha-D-glucosyl-1,6-alpha-D-glucosyl-1,6-alpha-D-glucosyl- 1,3-1-O-alkyl-2-O-acylglycerol + proton + adenosine 3,5-bismonophosphate(4-)  (cytosol)
   Genes: WP_000459860.1

4. sulfite reductase (NADPH2) (SULRi), EC 1.8.1.2
   5 proton + 3 Nicotinamide adenine dinucleotide phosphate - reduced + Sulfite => 3 Water + Hydrogen sulfide + 3 Nicotinamide adenine dinucleotide phosphate  (cytosol)
   Genes: 1182734.3.3103_14.peg or 1182734.3.3104_15.peg

5. Thiosulfate Sulfurtransferase (THSFST), EC 2.8.1.1
   hydrogen cyanide + thiosulfate(2-) <=> proton + Sulfite + thiocyanate  (cytosol)
   Genes: A31I_RS04805

6. thiol-containing-reductant:hydroperoxide oxidoreductase (H2O2OR)
   2 Aryl thiol + Hydroperoxide <=> Water + alcohol + Oxidized thiol-containing reductant (R-S-S-R)  (cytosol)
   Genes: WP_001068682.1

7. 2-mercaptoethanesulfonate,acetoacetate:NADP+ oxidoreductase (MESAAOR)
   Acetoacetate + Coenzyme M + Nicotinamide adenine dinucleotide phosphate <=> Carbon dioxide + Nicotinamide adenine dinucleotide phosphate - reduced + 2-(2-Oxopropylthio)ethanesulfonate  (cytosol)
   Genes: WP_001385255.1

8. S-Methyl-3-phospho-1-thio-D-glycerate phosphohydrolase (MPTGPH)
   Water + S-Methyl-3-phospho-1-thio-D-glycerate <=> proton + S-Methyl-1-thio-D-glycerate + hydrogenphosphate  (cytosol)
   Genes: A31I_RS05000 or WP_001031711.1

9. Sulfoacetaldehyde acetyltransferase (SACALDACT), EC 2.3.3.15
   hydrogenphosphate + Sulfoacetaldehyde => Acetyl phosphate + proton + Sulfite  (cytosol)
   Genes: A31I_RS20315 or WP_001285909.1

10. Sulfate adenyltransferase (SADT2), EC 2.7.7.4
   ATP + GTP + Water + sulfate => 5-adenylyl sulfate(2-) + GDP + hydrogenphosphate + Diphosphate  (cytosol)
   Genes: A31I_RS08555 and (A31I_RS08550 or WP_000372392.1)

11. Taurine dioxygenase (TAUDO), EC 1.14.11.17
   2-Oxoglutarate + O2 + Taurine => Aminoacetaldehyde + Carbon dioxide + proton + Sulfite + Succinate  (cytosol)
   Genes: A31I_RS20190

12. FMN-dependent monooxygenase taurine (TFMO2)
   Reduced FMN + O2 + Taurine => Aminoacetaldehyde + FMN + Water + proton + Sulfite  (cytosol)
   Genes: A31I_RS17550 or WP_000055987.1

13. AMP,sulfite:thioredoxin-disulfide oxidoreductase(adenosine-5-phosphosulfate-forming) (PAAMOR), EC 1.8.4.10
   Water + Phosphoadenosine phosphosulfate + Reduced thioredoxin => AMP + 2 proton + hydrogenphosphate + Sulfite + Oxidized thioredoxin  (cytosol)
   Genes: unknown gene and A31I_RS08535

14. Thioredoxin reductase (EC 1.8.1.9) (TRDRr)
   proton + Nicotinamide adenine dinucleotide phosphate - reduced + Oxidized thioredoxin <=> Nicotinamide adenine dinucleotide phosphate + Reduced thioredoxin  (cytosol)
   Genes: A31I_RS17770

Genes: WP_000763931.1, A31I_RS06835, 1182734.3.3102_12.peg, WP_001068682.1, WP_001385255.1, A31I_RS05000, WP_001031711.1, A31I_RS08535, A31I_RS20315, WP_001285909.1, A31I_RS08555, A31I_RS08550, WP_000372392.1, 1182734.3.3103_14.peg, 1182734.3.3104_15.peg, A31I_RS20190, A31I_RS17550, WP_000055987.1, WP_000459860.1, A31I_RS04805, A31I_RS17770